KBase model GCF_000185805.1: beta-Alanine metabolism
Organism: Thermovibrio ammonificans HB-1
3 reactions and 3 genes.
The model file names no subsystems; reactions are grouped by the subsystem or pathway that their identifiers have in BiGG, VMH, KEGG or MetaCyc, so a group may be only a fragment of its pathway.

1. L-aspartate 1-carboxy-lyase (beta-alanine-forming) (rxn00346_c0), EC 4.1.1.11, 4.1.1.15
   L-Aspartate + H+ -> CO2 + beta-Alanine  (cytosol)
   Genes: THEAM_RS07460

2. 3-aminopropanal:NAD+ oxidoreductase (rxn00653_c0), EC 1.2.1.-, 1.2.1.19, 1.2.1.3
   NADH + 2 H+ + beta-Alanine <-> H2O + NAD + 3-Aminopropanal  (cytosol)
   Genes: THEAM_RS02515

3. (R)-Pantoate:beta-alanine ligase (AMP-forming) (rxn01791_c0), EC 6.3.2.1
   ATP + beta-Alanine + Pantoate -> PPi + AMP + 2 H+ + PAN  (cytosol)
   Genes: THEAM_RS06590

Genes: THEAM_RS07460, THEAM_RS02515, THEAM_RS06590